One subsystem of AGORA2 Staphylococcus aureus M0978, a genome-scale metabolic model of Staphylococcus aureus M0978, version 2.01: 190 reactions and 142 genes (part 2 of 2).

89. Glycyl-L-proline transport via ABC system
   ATP [cytosol] + Glycylproline [extracellular space] + H2O [cytosol] => ADP [cytosol] + Glycylproline [cytosol] + H+ [cytosol] + phosphate [cytosol]
   Genes: (WUO_RS06775 or WUO_RS06755) or (WUO_RS06745 or WUO_RS06785) or (WUO_RS06770 or WUO_RS06750) or WUO_RS14460 or (WUO_RS06760 or WUO_RS06765 or WUO_RS16555)
   MetaNetX MNXR27780

90. Glycyl-L-tyrosine transport via ABC system
   ATP [cytosol] + Glycyl-L-tyrosine [extracellular space] + H2O [cytosol] => ADP [cytosol] + Glycyl-L-tyrosine [cytosol] + H+ [cytosol] + phosphate [cytosol]
   Genes: (WUO_RS06755 or WUO_RS06775) or (WUO_RS06785 or WUO_RS06745) or (WUO_RS06770 or WUO_RS06750) or WUO_RS14460 or (WUO_RS16555 or WUO_RS06765 or WUO_RS06760)
   MetaNetX MNXR29611

91. Glycine Reversible Transport via Proton Symport
   Glycine [extracellular space] + H+ [extracellular space] <=> Glycine [cytosol] + H+ [cytosol]
   Genes: 1169257.3.1315_7.peg or 1169257.3.2032_7.peg
   MetaNetX MNXR100368

92. H2O Transport via Diffusion
   H2O [extracellular space] <=> H2O [cytosol]
   MetaNetX MNXR98641

93. h2s transport (diffusion)
   Hydrogen sulfide [extracellular space] <=> Hydrogen sulfide [cytosol]
   MetaNetX MNXR31666

94. Heme transport via ABC system, EC 3.6.3.41
   ATP [cytosol] + H2O [cytosol] + Protoheme [extracellular space] => ADP [cytosol] + H+ [cytosol] + Protoheme [cytosol] + phosphate [cytosol]
   Genes: WUO_RS13055 and WUO_RS13050 and (WUO_RS06990 or WUO_RS15955 or WUO_RS13060)
   MetaNetX MNXR76153

95. Mercury (Hg+2) ABC transporter
   ATP [cytosol] + H2O [cytosol] + Hg2+ [cytosol] => ADP [cytosol] + H+ [cytosol] + Hg2+ [extracellular space] + phosphate [cytosol]
   Genes: WUO_RS14895
   MetaNetX MNXR2956

96. Transport of L-Histidine by Y+ Transporter
   L-histidine [cytosol] <=> L-histidine [extracellular space]
   Genes: 1169257.3.1911_16.peg

97. L-isoleucine reversible transport via proton symport
   H+ [extracellular space] + L-isoleucine [extracellular space] <=> H+ [cytosol] + L-isoleucine [cytosol]
   Genes: WUO_RS16305 or WUO_RS16880 or WUO_RS08890
   MetaNetX MNXR3095

98. Transport of L-Isoleucine  via Sodium Symport
   L-isoleucine [extracellular space] + Sodium [extracellular space] => L-isoleucine [cytosol] + Sodium [cytosol]
   Genes: 1169257.3.965_27.peg
   MetaNetX MNXR100823

99. Inosine Transport in via Proton Symport, Reversible
   H+ [extracellular space] + Inosine [extracellular space] <=> H+ [cytosol] + Inosine [cytosol]
   Genes: WUO_RS04340
   MetaNetX MNXR100850

100. Lactose transport via PEP:Pyr PTS, EC 2.8.3.1
   Lactose [extracellular space] + Phosphoenolpyruvate [cytosol] => Lactose 6-phosphate [cytosol] + Pyruvate [cytosol]
   Genes: WUO_RS13125 or WUO_RS13130 or WUO_RS13125
   MetaNetX MNXR3198

101. L-leucine reversible transport via proton symport
   H+ [extracellular space] + L-leucine [extracellular space] <=> H+ [cytosol] + L-leucine [cytosol]
   Genes: WUO_RS08890 or WUO_RS16880 or WUO_RS16305
   MetaNetX MNXR3223

102. Transport of L-Leucine via Sodium Symport
   L-leucine [extracellular space] + Sodium [extracellular space] => L-leucine [cytosol] + Sodium [cytosol]
   Genes: 1169257.3.965_27.peg
   MetaNetX MNXR101056

103. L-lysine transport out via proton antiport (cytoplasm to extracellular)
   H+ [extracellular space] + L-lysine [cytosol] => H+ [cytosol] + L-lysine [extracellular space]
   Genes: WUO_RS05730

104. L-Lactate Reversible Transport via Proton Symport
   H+ [extracellular space] + L-lactate [extracellular space] <=> H+ [cytosol] + L-lactate [cytosol]
   Genes: WUO_RS13970 or WUO_RS15930
   MetaNetX MNXR101277

105. na1[c]/malate symporter
   L-malate [extracellular space] + Sodium [extracellular space] <=> L-malate [cytosol] + Sodium [cytosol]
   Genes: WUO_RS15575
   MetaNetX MNXR27594

106. L-malate reversible transport via proton symport
   H+ [extracellular space] + L-malate [extracellular space] <=> H+ [cytosol] + L-malate [cytosol]
   Genes: WUO_RS15575
   MetaNetX MNXR3409

107. maltohexaose transport via ABC system
   ATP [cytosol] + H2O [cytosol] + Maltohexaose [extracellular space] => ADP [cytosol] + H+ [cytosol] + Maltohexaose [cytosol] + phosphate [cytosol]
   Genes: WUO_RS16450 or WUO_RS16455 or WUO_RS16440 or WUO_RS16445
   MetaNetX MNXR55687

108. Maltotriose transport via ABC system, EC 3.6.3
   ATP [cytosol] + H2O [cytosol] + maltotriose [extracellular space] => ADP [cytosol] + H+ [cytosol] + maltotriose [cytosol] + phosphate [cytosol]
   Genes: WUO_RS16455 and WUO_RS16445 and WUO_RS16450 and WUO_RS16440
   MetaNetX MNXR55689

109. maltose transport via ABC system, EC 3.6.3.19
   ATP [cytosol] + H2O [cytosol] + Maltose [extracellular space] => ADP [cytosol] + H+ [cytosol] + Maltose [cytosol] + phosphate [cytosol]
   Genes: WUO_RS16440 or WUO_RS16440 or (WUO_RS16445 and WUO_RS16450 and WUO_RS16455)
   MetaNetX MNXR3403

110. maltose transport via PEP:Pyr PTS
   Maltose [extracellular space] + Phosphoenolpyruvate [cytosol] => Maltose 6-phosphate [cytosol] + Pyruvate [cytosol]
   Genes: unknown gene and WUO_RS16580 and WUO_RS16580 and WUO_RS07220
   MetaNetX MNXR3404

111. Mannose-6-phosphate transport via phosphate antiport
   D-Mannose 6-phosphate [extracellular space] + 2 phosphate [cytosol] => D-Mannose 6-phosphate [cytosol] + 2 phosphate [extracellular space]
   Genes: WUO_RS16480
   MetaNetX MNXR3419

112. mannose transport via ABC transporter
   ATP [cytosol] + H2O [cytosol] + D-Mannose [extracellular space] => ADP [cytosol] + H+ [cytosol] + D-Mannose [cytosol] + phosphate [cytosol]

113. D-mannose transport via PEP:Pyr PTS
   D-Mannose [extracellular space] + Phosphoenolpyruvate [cytosol] => D-Mannose 6-phosphate [cytosol] + Pyruvate [cytosol]
   Genes: WUO_RS15315 and WUO_RS15315 and WUO_RS07220 and WUO_RS15315 and unknown gene
   MetaNetX MNXR3429

114. L-methionyl-L-alanine transport via ABC system
   ATP [cytosol] + H2O [cytosol] + L-methionyl-L-alanine [extracellular space] => ADP [cytosol] + H+ [cytosol] + L-methionyl-L-alanine [cytosol] + phosphate [cytosol]
   Genes: (WUO_RS06755 or WUO_RS06775) or (WUO_RS06785 or WUO_RS06745) or (WUO_RS06770 or WUO_RS06750) or WUO_RS14460 or (WUO_RS16555 or WUO_RS06765 or WUO_RS06760)
   MetaNetX MNXR79907

115. D-methionine transport via ABC system
   ATP [cytosol] + H2O [cytosol] + D-Methionine [extracellular space] => ADP [cytosol] + H+ [cytosol] + D-Methionine [cytosol] + phosphate [cytosol]
   Genes: unknown gene and (WUO_RS17515 or WUO_RS05800) and (WUO_RS17510 or WUO_RS05795)
   MetaNetX MNXR3489

116. L-methionine S-oxide transport via ABC system
   ATP [cytosol] + H2O [cytosol] + L-Methionine Sulfoxide [extracellular space] => ADP [cytosol] + H+ [cytosol] + L-Methionine Sulfoxide [cytosol] + phosphate [cytosol]
   Genes: unknown gene and (WUO_RS17515 or WUO_RS05800) and (WUO_RS17510 or WUO_RS05795)
   MetaNetX MNXR3496

117. L-methionine R-oxide transport via ABC system
   ATP [cytosol] + H2O [cytosol] + L-methionine-R-sulfoxide [extracellular space] => ADP [cytosol] + H+ [cytosol] + L-methionine-R-sulfoxide [cytosol] + phosphate [cytosol]
   Genes: (WUO_RS17515 or WUO_RS05800) and unknown gene and (WUO_RS17510 or WUO_RS05795)
   MetaNetX MNXR27805

118. L-methionine transport via ABC system
   ATP [cytosol] + H2O [cytosol] + L-methionine [extracellular space] => ADP [cytosol] + H+ [cytosol] + L-methionine [cytosol] + phosphate [cytosol]
   Genes: 1169257.3.2274_28.peg or 1169257.3.2276_26.peg or 1169257.3.2677_23.peg or 1169257.3.341_23.peg
   MetaNetX MNXR3503

119. L-methionine reversible transport via proton symport
   H+ [extracellular space] + L-methionine [extracellular space] <=> H+ [cytosol] + L-methionine [cytosol]
   Genes: 1169257.3.1921.peg

120. Menaquinone Secretion/ Uptake (Menaquinone 8)
   Menaquinone 8 [cytosol] <=> Menaquinone 8 [extracellular space]

121. mannitol transport via PEP:Pyr PTS
   D-Mannitol [extracellular space] + Phosphoenolpyruvate [cytosol] => D-Mannitol 1-phosphate [cytosol] + Pyruvate [cytosol]
   Genes: WUO_RS12915 and unknown gene and WUO_RS12925 and WUO_RS07220 and WUO_RS12915
   MetaNetX MNXR38088

122. manganese transport via ABC system, EC 3.6.3.35
   ATP [cytosol] + H2O [cytosol] + Mn2+ [extracellular space] => ADP [cytosol] + H+ [cytosol] + Mn2+ [cytosol] + phosphate [cytosol]
   Genes: unknown gene and WUO_RS04885 and WUO_RS04880 and WUO_RS04890
   MetaNetX MNXR19986

123. manganese transport in via proton symport
   H+ [extracellular space] + Mn2+ [extracellular space] => H+ [cytosol] + Mn2+ [cytosol]
   Genes: WUO_RS07325
   MetaNetX MNXR69476

124. Menaquinone 7 secretion
   Menaquinone 7 [cytosol] => Menaquinone 7 [extracellular space]

125. Nicotinic acid transport by proton symport reversible
   H+ [cytosol] + Nicotinate [cytosol] <=> H+ [extracellular space] + Nicotinate [extracellular space]

126. sodium transport out via proton antiport
   H+ [extracellular space] + Sodium [cytosol] => H+ [cytosol] + Sodium [extracellular space]
   Genes: (WUO_RS04870 or WUO_RS06855 or WUO_RS14325) or ((WUO_RS14325 or WUO_RS06855 or WUO_RS04870) and WUO_RS13640)

127. Nicotinamide transport by proton symport reversible
   H+ [cytosol] + Nicotinamide [cytosol] <=> H+ [extracellular space] + Nicotinamide [extracellular space]
   MetaNetX MNXR29121

128. Transport of Ammonium ion, EC 3.2.1.18
   Ammonium [extracellular space] <=> Ammonium [cytosol]
   MetaNetX MNXR82602

129. nickel transport via ABC system, EC 3.6.3.24
   ATP [cytosol] + H2O [cytosol] + nickel [extracellular space] => ADP [cytosol] + H+ [cytosol] + nickel [cytosol] + phosphate [cytosol]
   Genes: WUO_RS15590
   MetaNetX MNXR19978

130. nitrate transport in via proton symport
   H+ [extracellular space] + Nitrate [extracellular space] => H+ [cytosol] + Nitrate [cytosol]
   Genes: WUO_RS14070
   MetaNetX MNXR3846

131. nitrate transport in via nitrite antiport
   Nitrite [cytosol] + Nitrate [extracellular space] => Nitrite [extracellular space] + Nitrate [cytosol]
   Genes: 1169257.3.1983_15.peg

132. O2 transport in via diffusion
   O2 [extracellular space] => O2 [cytosol]

133. Lead (Pb+2) ABC transporter
   ATP [cytosol] + H2O [cytosol] + Lead [cytosol] => ADP [cytosol] + H+ [cytosol] + Lead [extracellular space] + phosphate [cytosol]
   Genes: WUO_RS14895
   MetaNetX MNXR94339

134. pimelate transport via diffusion, reversible
   Pimelate [extracellular space] <=> Pimelate [cytosol]

135. phosphate transport via ABC system, EC 3.6.3.27
   ATP [cytosol] + H2O [cytosol] + phosphate [extracellular space] => ADP [cytosol] + H+ [cytosol] + 2 phosphate [cytosol]
   Genes: WUO_RS08785 and WUO_RS08790 and WUO_RS08795 and WUO_RS08800
   MetaNetX MNXR4293

136. PIt6b irreversible
   H+ [extracellular space] + phosphate [extracellular space] => H+ [cytosol] + phosphate [cytosol]
   Genes: WUO_RS05045

137. PIt7ir
   3 Sodium [extracellular space] + phosphate [extracellular space] => 3 Sodium [cytosol] + phosphate [cytosol]
   Genes: WUO_RS15905

138. Pantothenate sodium symporter
   Sodium [extracellular space] + (R)-Pantothenate [extracellular space] => Sodium [cytosol] + (R)-Pantothenate [cytosol]
   Genes: 1169257.3.1517_1.peg
   MetaNetX MNXR103054

139. Diphosphate export via proton symport
   H+ [cytosol] + Diphosphate [cytosol] => H+ [extracellular space] + Diphosphate [extracellular space]
   Genes: WUO_RS05045
   MetaNetX MNXR29077

140. Transport of Proline via Pat4
   L-proline [extracellular space] <=> L-proline [cytosol]
   Genes: WUO_RS04600
   MetaNetX MNXR4457

141. L proline transport in via proton symport
   H+ [extracellular space] + L-proline [extracellular space] => H+ [cytosol] + L-proline [cytosol]
   Genes: WUO_RS04600

142. Na+/Proline-L Symporter
   Sodium [extracellular space] + L-proline [extracellular space] => Sodium [cytosol] + L-proline [cytosol]
   Genes: WUO_RS11785
   MetaNetX MNXR103197

143. Putrescine-ABC transport, EC 3.6.3.31
   ATP [cytosol] + H2O [cytosol] + Putrescine [extracellular space] => ADP [cytosol] + H+ [cytosol] + phosphate [cytosol] + Putrescine [cytosol]
   Genes: WUO_RS07300 and WUO_RS07295 and WUO_RS07305 and unknown gene and WUO_RS07310 and unknown genes
   MetaNetX MNXR29076

144. riboflavin transport in via proton symport reversible
   H+ [extracellular space] + Riboflavin [extracellular space] <=> H+ [cytosol] + Riboflavin [cytosol]
   Genes: WUO_RS09255
   MetaNetX MNXR4624

145. salicin transport via PEP:Pyr PTS
   Phosphoenolpyruvate [cytosol] + Salicin [extracellular space] => Pyruvate [cytosol] + Salicin 6-phosphate [cytosol]
   Genes: unknown gene and WUO_RS07220 and unknown genes
   MetaNetX MNXR55898

146. D sorbitol transport via PEPPyr PTS
   Phosphoenolpyruvate [cytosol] + D-glucitol [extracellular space] => Pyruvate [cytosol] + D-Sorbitol 6-phosphate [cytosol]
   Genes: unknown genes and WUO_RS07220
   MetaNetX MNXR4785

147. L-serine reversible transport via proton symport
   H+ [extracellular space] + L-serine [extracellular space] <=> H+ [cytosol] + L-serine [cytosol]
   Genes: WUO_RS14320 or WUO_RS10600
   MetaNetX MNXR104352

148. Siroheme transport via ABC system
   ATP [cytosol] + H2O [cytosol] + Siroheme [extracellular space] => ADP [cytosol] + H+ [cytosol] + phosphate [cytosol] + Siroheme [cytosol]

149. sulfate transport in via proton symport
   H+ [extracellular space] + sulfate [extracellular space] <=> H+ [cytosol] + sulfate [cytosol]
   MetaNetX MNXR4870

150. spermidine transport via ABC system, EC 3.6.3.31
   ATP [cytosol] + H2O [cytosol] + Spermidine [extracellular space] => ADP [cytosol] + H+ [cytosol] + phosphate [cytosol] + Spermidine [cytosol]
   Genes: unknown genes and WUO_RS07310 and WUO_RS07305 and unknown gene and WUO_RS07300 and WUO_RS07295
   MetaNetX MNXR29075

151. succinate transport via proton symport
   H+ [extracellular space] + Succinate [extracellular space] <=> H+ [cytosol] + Succinate [cytosol]
   MetaNetX MNXR4949

152. sucrose transport via PEP:Pyr PTS, EC 2.7.1.69
   Phosphoenolpyruvate [cytosol] + Sucrose [extracellular space] => Pyruvate [cytosol] + Sucrose 6-phosphate [cytosol]
   Genes: WUO_RS14025 and WUO_RS07220 and unknown gene and WUO_RS14025
   MetaNetX MNXR4963

153. Thymidine Transport in via Proton Symport Reversible
   H+ [extracellular space] + Thymidine [extracellular space] <=> H+ [cytosol] + Thymidine [cytosol]
   Genes: WUO_RS04340
   MetaNetX MNXR5042

154. Thymidine Transport in via Sodium Symport
   Sodium [extracellular space] + Thymidine [extracellular space] => Sodium [cytosol] + Thymidine [cytosol]
   Genes: WUO_RS16915
   MetaNetX MNXR104819

155. thiamine transport via ABC system
   ATP [cytosol] + H2O [cytosol] + Thiamin [extracellular space] => ADP [cytosol] + H+ [cytosol] + phosphate [cytosol] + Thiamin [cytosol]
   MetaNetX MNXR5051

156. Thiamine Transport in via Proton Antiport
   H+ [cytosol] + Thiamin [extracellular space] <=> H+ [extracellular space] + Thiamin [cytosol]
   MetaNetX MNXR104829

157. Trimethylamine N-oxide transport via proton symport, reversible
   H+ [extracellular space] + Trimethylamine N-oxide [extracellular space] <=> H+ [cytosol] + Trimethylamine N-oxide [cytosol]

158. Trimethylamine transport via proton symport, reversible
   H+ [extracellular space] + trimethylamine [extracellular space] <=> H+ [cytosol] + trimethylamine [cytosol]

159. trehalose transport via PEP:Pyr PTS, EC 2.7.1.69
   Phosphoenolpyruvate [cytosol] + Trehalose [extracellular space] => Pyruvate [cytosol] + alpha,alpha-Trehalose 6-phosphate [cytosol]
   Genes: WUO_RS07220 and WUO_RS17570 and unknown gene and WUO_RS17570
   MetaNetX MNXR5126

160. uracil transport in via proton symport
   H+ [extracellular space] + uracil [extracellular space] => H+ [cytosol] + uracil [cytosol]
   Genes: WUO_RS07855

161. Urea Transport via Facilitate Diffusion
   Urea [extracellular space] <=> Urea [cytosol]
   Genes: WUO_RS13575
   MetaNetX MNXR105156

162. Uridine Transport in via Proton Symport Reversible
   H+ [extracellular space] + Uridine [extracellular space] <=> H+ [cytosol] + Uridine [cytosol]
   Genes: WUO_RS04340
   MetaNetX MNXR5310

163. Uridine Transport in via Sodium Symport
   Sodium [extracellular space] + Uridine [extracellular space] => Sodium [cytosol] + Uridine [cytosol]
   Genes: WUO_RS16915
   MetaNetX MNXR105167

164. L-valine reversible transport via proton symport
   H+ [extracellular space] + L-valine [extracellular space] <=> H+ [cytosol] + L-valine [cytosol]
   Genes: WUO_RS08890 or WUO_RS16305 or WUO_RS16880
   MetaNetX MNXR5323

165. L-Valine Transport in via Sodium Symport
   Sodium [extracellular space] + L-valine [extracellular space] => Sodium [cytosol] + L-valine [cytosol]
   Genes: 1169257.3.965_27.peg
   MetaNetX MNXR105189

166. xanthine transport in via proton symport
   H+ [extracellular space] + Xanthine [extracellular space] => H+ [cytosol] + Xanthine [cytosol]
   Genes: 1169257.3.2629.peg

167. zinc transport via ABC system, EC 3.6.3.5
   ATP [cytosol] + H2O [cytosol] + Zinc [extracellular space] => ADP [cytosol] + H+ [cytosol] + phosphate [cytosol] + Zinc [cytosol]
   Genes: WUO_RS09920 and WUO_RS09915 and unknown gene
   MetaNetX MNXR5385

168. Major Facilitator (Mfs) Tcdb:2.A.18.6.3
   L-glutamate [extracellular space] + Sodium [extracellular space] => L-glutamate [cytosol] + Sodium [cytosol]
   Genes: WUO_RS13860

169. Free Diffusion
   formaldehyde [extracellular space] <=> formaldehyde [cytosol]
   MetaNetX MNXR99238

170. Major Facilitator(MFS) TCDB:2.A.1.14.6
   Chloride [extracellular space] <=> Chloride [cytosol]
   MetaNetX MNXR1218

171. 7-Aminoclonazepam transport, reversible, hypothetical reaction
   7-Aminoclonazepam [extracellular space] <=> 7-Aminoclonazepam [cytosol]

172. 7-Amino Nitrozepam transport, reversible, hypothetical reaction
   7-Amino Nitrozepam [extracellular space] <=> 7-Amino Nitrozepam [cytosol]

173. Chloramphenicol transport, reversible, hypothetical reaction
   Chloramphenicol [extracellular space] <=> Chloramphenicol [cytosol]

174. Clonazepam transport, reversible, hypothetical reaction
   Clonazepam [extracellular space] <=> Clonazepam [cytosol]

175. Nitrosochloramphenicol transport, reversible, hypothetical reaction
   Nitrosochloramphenicol [extracellular space] <=> Nitrosochloramphenicol [cytosol]

176. Nitrazepam transport, reversible, hypothetical reaction
   Nitrazepam, Benzalin, Neozepam [extracellular space] <=> Nitrazepam, Benzalin, Neozepam [cytosol]

177. Adenosylcobalamin transport via ABC system
   Adenosylcobalamin [extracellular space] + ATP [cytosol] + H2O [cytosol] => Adenosylcobalamin [cytosol] + ADP [cytosol] + H+ [cytosol] + phosphate [cytosol]
   Genes: 1169257.3.137_55.peg or 1169257.3.1773_55.peg
   MetaNetX MNXR79875

178. Release of B12 by SIMPle Diffusion
   Adenosylcobalamin [cytosol] => Adenosylcobalamin [extracellular space]

179. Cob(1)alamin transport via ABC system, EC 3.6.3.33
   ATP [cytosol] + Cob(I)alamin [extracellular space] + H2O [cytosol] => ADP [cytosol] + Cob(I)alamin [cytosol] + H+ [cytosol] + phosphate [cytosol]
   MetaNetX MNXR81871

180. Cobalamin secretion
   Cob(I)alamin [cytosol] => Cob(I)alamin [extracellular space]

181. Copper transport via ABC system, EC 3.6.3.4
   ATP [cytosol] + Cu2+ [extracellular space] + H2O [cytosol] => ADP [cytosol] + Cu2+ [cytosol] + H+ [cytosol] + phosphate [cytosol]
   Genes: WUO_RS14895
   MetaNetX MNXR19990

182. Copper export via ATPase, EC 3.6.3, 3.6.3.4
   ATP [cytosol] + Cu2+ [cytosol] + H2O [cytosol] => ADP [cytosol] + Cu2+ [extracellular space] + H+ [cytosol] + phosphate [cytosol]
   Genes: WUO_RS14895
   MetaNetX MNXR19990

183. H+/K+ Gastric/Non-Gastric P-ATPase And ABC ATPase, EC 3.6.3.10, 3.6.3.12
   ATP [cytosol] + H2O [cytosol] + potassium [extracellular space] => ADP [cytosol] + H+ [extracellular space] + potassium [cytosol] + phosphate [cytosol]
   Genes: WUO_RS12545 or WUO_RS12550 or WUO_RS12540
   MetaNetX MNXR100657

184. potassium transport via uniport reversible (facilitated diffusion)
   potassium [extracellular space] <=> potassium [cytosol]
   MetaNetX MNXR3189

185. potassium proton antiporter irreversible
   H+ [extracellular space] + potassium [cytosol] => H+ [cytosol] + potassium [extracellular space]
   Genes: WUO_RS07240

186. ammonium transport out via K+ antiport
   potassium [cytosol] + Ammonium [extracellular space] => potassium [extracellular space] + Ammonium [cytosol]
   Genes: WUO_RS12355
   MetaNetX MNXR83450

187. magnesium transport via ABC system, EC 3.6.3.2
   ATP [cytosol] + H2O [cytosol] + magnesium [extracellular space] => ADP [cytosol] + H+ [cytosol] + magnesium [cytosol] + phosphate [cytosol]
   MetaNetX MNXR3513

188. magnesium transport in/out via permease (no H+)
   magnesium [cytosol] <=> magnesium [extracellular space]
   Genes: WUO_RS13870 or WUO_RS14020
   MetaNetX MNXR3516

189. D-ribose transport out via ABC system
   ATP [cytosol] + H2O [cytosol] + D-ribose [cytosol] => ADP [cytosol] + H+ [cytosol] + phosphate [cytosol] + D-ribose [extracellular space]
   Genes: unknown genes and WUO_RS16715
   MetaNetX MNXR69860

190. D-ribose transport via ABC system, EC 3.6.3.17
   ATP [cytosol] + H2O [cytosol] + D-ribose [extracellular space] => ADP [cytosol] + H+ [cytosol] + phosphate [cytosol] + D-ribose [cytosol]
   Genes: unknown genes and WUO_RS16715) or WUO_RS16720
   MetaNetX MNXR69860

Subsystem: Transport, extracellular